(8E,10E)-dodeca-8,10-dienol biosynthesis in Streptococcus danieliae
Subsystem of Streptococcus_danieliae_DSM22233.comb (thh32/MiMiC2), a genome-scale metabolic model of Streptococcus danieliae. It holds 18 reactions and 1 gene.
The model file names no subsystems; reactions are grouped by the subsystem or pathway that their identifiers have in BiGG, VMH, KEGG or MetaCyc, so a group may be only a fragment of its pathway.

- CoA + 3alpha,7alpha-Dihydroxy-5beta-24-oxocholestanoyl-CoA -> Propionyl-CoA + Chenodeoxyglycocholoyl-CoA in the cytosol. acetyl-CoA C-acyltransferase, putative / 3-ketoacyl-CoA thiolase, putative (EC 2.3.1.16), encoded by NODE_26_length_3378_cov_1.158134_1367_396.
- Acetyl-CoA + Propionyl-CoA <-> CoA + 2-Methylacetoacetyl-CoA in the cytosol. acetyl-CoA:propanoyl-CoA 2-C-acetyltransferase (EC 2.3.1.16), encoded by NODE_26_length_3378_cov_1.158134_1367_396.
- CoA + Benzoyl acetyl-CoA <-> H+ + Acetyl-CoA + Benzoyl-CoA in the cytosol. rxn03796 (EC 2.3.1.16), encoded by NODE_26_length_3378_cov_1.158134_1367_396.
- Acetyl-CoA + Butyryl-CoA <-> CoA + 3-Oxohexanoyl-CoA in the cytosol. butanoyl-CoA:acetyl-CoA C-butanoyltransferase (EC 2.3.1.16, 2.3.1.9), encoded by NODE_26_length_3378_cov_1.158134_1367_396.
- Acetyl-CoA + Octanoyl-CoA <-> CoA + 3-Oxodecanoyl-CoA in the cytosol. Octanoyl-CoA:acetyl-CoA C-acyltransferase (EC 2.3.1.16), encoded by NODE_26_length_3378_cov_1.158134_1367_396.
- Acetyl-CoA + Myristoyl-CoA <-> CoA + 3-Oxopalmitoyl-CoA in the cytosol. myristoyl-CoA:acetylCoA C-myristoyltransferase (EC 2.3.1.16), encoded by NODE_26_length_3378_cov_1.158134_1367_396.
- Acetyl-CoA + Decanoyl-CoA <-> CoA + 3-Oxododecanoyl-CoA in the cytosol. Decanoyl-CoA:acetyl-CoA C-acyltransferase (EC 2.3.1.16), encoded by NODE_26_length_3378_cov_1.158134_1367_396.
- Acetyl-CoA + Hexanoyl-CoA <-> CoA + 3-Oxooctanoyl-CoA in the cytosol. Hexanoyl-CoA:acetyl-CoA C-acyltransferase (EC 2.3.1.16), encoded by NODE_26_length_3378_cov_1.158134_1367_396.
- Acetyl-CoA + Acyl-CoA <-> CoA + 3-Oxoacyl-CoA in the cytosol. Acyl-CoA:acetyl-CoA C-acyltransferase (EC 2.3.1.16), encoded by NODE_26_length_3378_cov_1.158134_1367_396.
- Acetyl-CoA + Lauroyl-CoA <-> CoA + 3-Oxotetradecanoyl-CoA in the cytosol. Lauroyl-CoA:acetyl-CoA C-acyltransferase (EC 2.3.1.16), encoded by NODE_26_length_3378_cov_1.158134_1367_396.
- Acetyl-CoA + OPC6-CoA <-> CoA + 3-Oxo-OPC8-CoA in the cytosol. rxn07681 (EC 2.3.1.16), encoded by NODE_26_length_3378_cov_1.158134_1367_396.
- Acetyl-CoA + OPC4-CoA <-> CoA + 3-Oxo-OPC6-CoA in the cytosol. rxn07685 (EC 2.3.1.16), encoded by NODE_26_length_3378_cov_1.158134_1367_396.
- Acetyl-CoA + (+)-7-Isojasmonic acid CoA <-> CoA + 3-Oxo-OPC4-CoA in the cytosol. rxn07689 (EC 2.3.1.16), encoded by NODE_26_length_3378_cov_1.158134_1367_396.
- Acetyl-CoA + (4Z,7Z,10Z,13Z,16Z,19Z)-Docosahexaenoyl-CoA <-> CoA + (6Z,9Z,12Z,15Z,18Z,21Z)-3-Oxotetracosahexa-6,9,12,15,18,21-enoyl-CoA in the cytosol. rxn07727 (EC 2.3.1.16), encoded by NODE_26_length_3378_cov_1.158134_1367_396.
- Acetyl-CoA + (4Z,7Z,10Z,13Z,16Z)-Docosapentaenoyl-CoA <-> CoA + (6Z,9Z,12Z,15Z,18Z)-3-Oxotetracosapenta-6,9,12,15,18-enoyl-CoA in the cytosol. rxn07743 (EC 2.3.1.16), encoded by NODE_26_length_3378_cov_1.158134_1367_396.
- CoA + 7-Methyl-3-oxo-6-octenoyl-CoA <-> Acetyl-CoA + 5-Methylhex-4-enoyl-CoA in the cytosol. 7-methyl-3-oxo-6-octenoyl-CoA:acetyl-CoA C-acyltransferase (EC 2.3.1.16), encoded by NODE_26_length_3378_cov_1.158134_1367_396.
- CoA + 5-Methyl-3-oxo-4-hexenoyl-CoA <-> H+ + Acetyl-CoA + Dimethylacryloyl-CoA in the cytosol. 3-methylcrotonyl-CoA:acetyl-CoA C-acyltransferase (EC 2.3.1.16), encoded by NODE_26_length_3378_cov_1.158134_1367_396.
- CoA + 3-Oxostearoyl-CoA -> H+ + Acetyl-CoA + Palmitoyl-CoA in the cytosol. 3-ketoacyl-CoA thiolase (EC 2.3.1.16), encoded by NODE_26_length_3378_cov_1.158134_1367_396.